One subsystem of AGORA2 Staphylococcus aureus M0340, a genome-scale metabolic model of Staphylococcus aureus M0340, version 2.01: 67 reactions and 31 genes.

1. 2,3-Cyclic UMP 3-nucleotidohydrolase, EC 3.1.4.16
   2,3-cyclic UMP(1-) + H2O => 3-UMP(2-) + H+  (cytosol)
   Genes: SYQ_RS07570 or SYQ_RS11915
   MetaNetX MNXR34

2. 2,3-Cyclic CMP 3-nucleotidohydrolase, EC 3.1.4.16
   2,3-Cyclic CMP + H2O => 3-cmp + H+  (cytosol)
   Genes: SYQ_RS07570 or SYQ_RS11915
   MetaNetX MNXR35

3. 2,3-Cyclic AMP 3-nucleotidohydrolase, EC 3.1.4.16
   2,3-Cyclic AMP + H2O => 3-AMP(2-) + H+  (cytosol)
   Genes: SYQ_RS07570 or SYQ_RS11915
   MetaNetX MNXR36

4. 2,3-Cyclic GMP 3-nucleotidohydrolase, EC 3.1.4.16
   2,3-Cyclic GMP + H2O => 3-GMP + H+  (cytosol)
   Genes: SYQ_RS07570 or SYQ_RS11915
   MetaNetX MNXR37

5. Adenylate Kinase, EC 2.7.4.3
   AMP + ATP <=> 2 ADP  (cytosol)
   Genes: 1157024.3.188_17.peg
   Rhea 12976; KEGG R00127; MetaNetX MNXR95450

6. adenylate kinase (Inorganic triphosphate), EC 2.7.4.3
   AMP + triphosphate(5-) <=> ADP + Diphosphate  (cytosol)
   Genes: SYQ_RS04270
   MetaNetX MNXR480

7. Adentylate Kinase (GTP), EC 2.7.4.10, 2.7.4.4
   AMP + GTP <=> ADP + GDP  (cytosol)
   Genes: 1157024.3.188_17.peg
   MetaNetX MNXR95452

8. Adenylate Cyclase, EC 4.6.1.1
   ATP => 3,5-cyclic AMP(1-) + Diphosphate  (cytosol)
   Genes: SYQ_RS11815 or SYQ_RS11815
   Rhea 15392; KEGG R00089; MetaNetX MNXR95444

9. ADPribose Diphosphatase, EC 3.6.1.13
   ADPribose + H2O => AMP + 2 H+ + alpha-D-Ribose 5-phosphate  (cytosol)
   Genes: SYQ_RS15130
   MetaNetX MNXR95480

10. 3, 5-Bisphosphate Nucleotidase, EC 3.1.3.7, 3.1.3.97
   H2O + adenosine 3,5-bismonophosphate(4-) => AMP + phosphate  (cytosol)
   Rhea 10043; KEGG R00188; MetaNetX MNXR96321

11. ATPcytidine 5-Phosphotransferase, EC 2.7.1.213, 2.7.1.48
   ATP + Cytidine => ADP + CMP + H+  (cytosol)
   Genes: SYQ_RS15690
   Rhea 24677; KEGG R00513; MetaNetX MNXR97041

12. cytidine kinase (GTP), EC 2.7.1.213, 2.7.1.48
   Cytidine + GTP => CMP + GDP + H+  (cytosol)
   Genes: SYQ_RS15690
   Rhea 28165; KEGG R00517; MetaNetX MNXR97042

13. Cytidylate Kinase (CMP), EC 2.7.4.14, 2.7.4.25
   ATP + CMP <=> ADP + CDP  (cytosol)
   Genes: SYQ_RS14690
   Rhea 11603; KEGG R00512; MetaNetX MNXR97047

14. adenylate kinase (CTP)
   AMP + CTP <=> ADP + CDP  (cytosol)
   Genes: 1157024.3.188_17.peg

15. Nucleoside-Diphosphate Kinase (ATP:CDP), EC 2.7.4.6
   ATP + CDP <=> ADP + CTP  (cytosol)
   Genes: SYQ_RS14630
   Rhea 25240; KEGG R00570; MetaNetX MNXR101936

16. ribonucleoside-triphosphate reductase (CTP), EC 1.17.4.2
   CTP + Reduced thioredoxin => dCTP + H2O + Oxidized thioredoxin  (cytosol)
   Genes: SYQ_RS06410
   KEGG R02022; MetaNetX MNXR104076

17. adenylate kinase (dCTP)
   AMP + dCTP <=> ADP + dCDP  (cytosol)
   Genes: 1157024.3.188_17.peg

18. Cytidylate Kinase (dCMP), EC 2.7.4.13, 2.7.4.14, 2.7.4.25
   ATP + dCMP <=> ADP + dCDP  (cytosol)
   Genes: SYQ_RS14690
   Rhea 25097; KEGG R01665; MetaNetX MNXR97053

19. Nucleoside-Diphosphate Kinase (ATP:dCDP), EC 2.7.4.6
   ATP + dCDP <=> ADP + dCTP  (cytosol)
   Genes: SYQ_RS14630
   Rhea 27681; KEGG R02326; MetaNetX MNXR101939

20. Ribonucleoside-Diphosphate Reductase (CDP), EC 1.17.4.1
   CDP + Reduced thioredoxin => dCDP + H2O + Oxidized thioredoxin  (cytosol)
   Genes: SYQ_RS10750 and SYQ_RS10745 and SYQ_RS10755
   KEGG R02024; MetaNetX MNXR104064

21. Deoxyuridine Kinase (ATP:Deoxyuridine), EC 2.7.1.145, 2.7.1.21
   ATP + Deoxyuridine => ADP + dUMP + H+  (cytosol)
   Genes: SYQ_RS03640
   Rhea 28209; KEGG R02099; MetaNetX MNXR97817

22. Thymidylate Synthase, EC 2.1.1.45
   dUMP + 5,10-Methylenetetrahydrofolate => 7,8-Dihydrofolate + dTMP  (cytosol)
   Genes: 1157024.3.2099_20.peg
   KEGG R02101; MetaNetX MNXR104889

23. DTMP Kinase, EC 2.7.4.12, 2.7.4.13, 2.7.4.9
   ATP + dTMP => ADP + dTDP  (cytosol)
   Genes: SYQ_RS09325
   Rhea 13520; KEGG R02094; MetaNetX MNXR97804

24. adenylate kinase (dTTP)
   AMP + dTTP <=> ADP + dTDP  (cytosol)
   Genes: 1157024.3.188_17.peg

25. Nucleoside-Diphosphate Kinase (ATP:dTDP), EC 2.7.4.6
   ATP + dTDP <=> ADP + dTTP  (cytosol)
   Genes: SYQ_RS14630
   Rhea 27685; KEGG R02093; MetaNetX MNXR101937

26. Deoxyuridine Phosphorylase, EC 2.4.2.1, 2.4.2.2, 2.4.2.3, 2.4.2.4
   Deoxyuridine + phosphate <=> 2-Deoxy-D-ribose 1-phosphate + uracil  (cytosol)
   Genes: (SYQ_RS07525 or SYQ_RS03745) or SYQ_RS03730
   Rhea 22827; KEGG R02484; MetaNetX MNXR97818

27. Inosine hydrolase, EC 3.2.2.8
   H2O + Inosine => Hypoxanthine + D-ribose  (cytosol)
   Genes: SYQ_RS08055
   MetaNetX MNXR69281

28. Nucleoside-Diphosphate Kinase (ATP:GDP), EC 2.7.4.6
   ATP + GDP <=> ADP + GTP  (cytosol)
   Genes: SYQ_RS14630
   Rhea 27689; KEGG R00330; MetaNetX MNXR96119

29. Nucleoside-Diphosphate Kinase (ATP:UDP), EC 2.7.4.6
   ATP + UDP <=> ADP + UTP  (cytosol)
   Genes: 1157024.3.2142_16.peg
   Rhea 25101; KEGG R00156; MetaNetX MNXR101935

30. CTP Synthase (NH3), EC 6.3.4.2
   ATP + Ammonium + UTP => ADP + CTP + 2 H+ + phosphate  (cytosol)
   Genes: SYQ_RS03680
   Rhea 16600; KEGG R00571; MetaNetX MNXR96944

31. UTPcytidine 5-phosphotransferase, EC 2.7.1.48
   Cytidine + UTP => CMP + H+ + UDP  (cytosol)
   Genes: SYQ_RS15690
   MetaNetX MNXR73672

32. ribonucleoside-triphosphate reductase (UTP), EC 1.17.4.2
   Reduced thioredoxin + UTP => dUTP + H2O + Oxidized thioredoxin  (cytosol)
   Genes: SYQ_RS06410
   KEGG R02023; MetaNetX MNXR104079

33. adenylate kinase (dUTP)
   AMP + dUTP <=> ADP + dUDP  (cytosol)
   Genes: 1157024.3.188_17.peg

34. Nucleoside-Diphosphate Kinase (ATP:dUDP), EC 2.7.4.6
   ATP + dUDP <=> ADP + dUTP  (cytosol)
   Genes: SYQ_RS14630
   Rhea 28585; KEGG R02331; MetaNetX MNXR101938

35. Uridine triphosphate:AMP phosphotransferase, EC 2.7.4.10
   AMP + UTP <=> ADP + UDP  (cytosol)
   Genes: 1157024.3.188_17.peg
   MetaNetX MNXR73615

36. 5-Nucleotidase (AMP), EC 3.1.3.5
   AMP + H2O => Adenosine + phosphate  (cytosol)
   Genes: SYQ_RS18460 or SYQ_RS07070
   Rhea 29378; KEGG R00183; MetaNetX MNXR102037

37. Purine-Nucleoside Phosphorylase (Adenosine), EC 2.4.2.1
   Adenosine + phosphate <=> Adenine + alpha-D-Ribose 1-phosphate  (cytosol)
   Genes: SYQ_RS03745 or SYQ_RS07525
   Rhea 27645; KEGG R01561; MetaNetX MNXR103343

38. Purine-Nucleoside Phosphorylase (Xanthosine), EC 2.4.2.-, 2.4.2.1
   phosphate + xanthosine <=> alpha-D-Ribose 1-phosphate + Xanthine  (cytosol)
   Genes: SYQ_RS07525 or SYQ_RS03745
   Rhea 27641; KEGG R02297; MetaNetX MNXR103349

39. Ribonucleoside-Diphosphate Reductase (ADP), EC 1.17.4.1
   ADP + Reduced thioredoxin => dADP + H2O + Oxidized thioredoxin  (cytosol)
   Genes: SYQ_RS10755 and SYQ_RS10745 and SYQ_RS10750
   KEGG R02017; MetaNetX MNXR104060

40. adenylate kinase (dATP)
   AMP + dATP <=> ADP + dADP  (cytosol)
   Genes: 1157024.3.188_17.peg

41. guanylate kinase (GMPdATP), EC 2.7.4.8
   dATP + GMP <=> dADP + GDP  (cytosol)
   Genes: SYQ_RS13225
   MetaNetX MNXR69139

42. Nucleoside-Diphosphate Kinase (ATP:dADP), EC 2.7.4.6
   ATP + dADP <=> ADP + dATP  (cytosol)
   Genes: SYQ_RS14630
   Rhea 27677; KEGG R01137; MetaNetX MNXR101940

43. ATP:AMP Phosphotransferase Ec:2.7.4.11
   ATP + dAMP(2-) <=> ADP + dADP  (cytosol)
   Genes: SYQ_RS04270
   MetaNetX MNXR68634

44. Ribonucleoside-Diphosphate Reductase (GDP), EC 1.17.4.1
   GDP + Reduced thioredoxin => dGDP + H2O + Oxidized thioredoxin  (cytosol)
   Genes: SYQ_RS10750 and SYQ_RS10745 and SYQ_RS10755
   KEGG R02019; MetaNetX MNXR104062

45. adenylate kinase (dGTP)
   AMP + dGTP <=> ADP + dGDP  (cytosol)
   Genes: 1157024.3.188_17.peg

46. Deoxyguanylate Kinase (dGMP:ATP), EC 2.7.4.12, 2.7.4.13, 2.7.4.8
   ATP + dGMP <=> ADP + dGDP  (cytosol)
   Genes: SYQ_RS13225
   Rhea 12700; KEGG R02090; MetaNetX MNXR97320

47. Nucleoside-Diphosphate Kinase (ATP:dGDP), EC 2.7.4.6
   ATP + dGDP <=> ADP + dGTP  (cytosol)
   Genes: SYQ_RS14630
   Rhea 27693; KEGG R01857; MetaNetX MNXR96118

48. Ribonucleoside-Diphosphate Reductase (UDP), EC 1.17.4.1
   Reduced thioredoxin + UDP => dUDP + H2O + Oxidized thioredoxin  (cytosol)
   Genes: SYQ_RS10750 and SYQ_RS10755 and SYQ_RS10745
   KEGG R02018; MetaNetX MNXR104066

49. ribonucleoside-triphosphate reductase (ATP), EC 1.17.4.2
   ATP + Reduced thioredoxin => dATP + H2O + Oxidized thioredoxin  (cytosol)
   Genes: SYQ_RS06410
   KEGG R02014; MetaNetX MNXR104070

50. ribonucleoside-triphosphate reductase (GTP), EC 1.17.4.2
   GTP + Reduced thioredoxin => dGTP + H2O + Oxidized thioredoxin  (cytosol)
   Genes: SYQ_RS06410
   KEGG R02020; MetaNetX MNXR104073

51. Thymidine Kinase (ATP:Thymidine), EC 2.7.1.145, 2.7.1.21
   ATP + Thymidine => ADP + dTMP + H+  (cytosol)
   Genes: SYQ_RS03640
   KEGG R01567; MetaNetX MNXR104885

52. uridylate kinase (UMP), EC 2.7.4.22
   ATP + UMP => ADP + UDP  (cytosol)

53. Adenylosuccinate Synthase, EC 6.3.4.4
   L-aspartate + GTP + IMP => N6-(1,2-Dicarboxyethyl)-AMP + GDP + 2 H+ + phosphate  (cytosol)
   Genes: 1157024.3.698.peg
   Rhea 15756; KEGG R01135; MetaNetX MNXR95495

54. ITPcytidine 5-phosphotransferase, EC 2.7.4.14
   Cytidine + ITP(3-) => CMP + H+ + IDP(3-)  (cytosol)
   Genes: SYQ_RS14690
   MetaNetX MNXR73711

55. Nucleoside-Diphosphate Kinase (ATP:IDP), EC 2.7.4.6
   ATP + IDP(3-) <=> ADP + ITP(3-)  (cytosol)
   Genes: SYQ_RS14630
   Rhea 30350; KEGG R00722; MetaNetX MNXR101941

56. Deoxyadenosine Kinase, EC 2.7.1.145, 2.7.1.74, 2.7.1.76
   ATP + 2-deoxyadenosine => ADP + dAMP(2-) + H+  (cytosol)
   Genes: (SYQ_RS09790 or SYQ_RS09795) and (SYQ_RS09795 or SYQ_RS09790)
   Rhea 23455; KEGG R02089; MetaNetX MNXR97079

57. 5-Nucleotidase (dAMP), EC 3.1.3.5, 3.1.3.89
   dAMP(2-) + H2O => 2-deoxyadenosine + phosphate  (cytosol)
   Genes: SYQ_RS18460 or SYQ_RS07070
   Rhea 29374; KEGG R02088; MetaNetX MNXR102036

58. Guanylate Kinase (GMP:ATP), EC 2.7.4.8
   ATP + GMP <=> ADP + GDP  (cytosol)
   Genes: SYQ_RS13225
   Rhea 20783; KEGG R00332; MetaNetX MNXR100144

59. GMP Reductase, EC 1.7.1.7
   GMP + 2 H+ + NADPH => IMP + NADP+ + Ammonium  (cytosol)
   Genes: 1157024.3.2007.peg
   Rhea 17188; KEGG R01134; MetaNetX MNXR100382

60. IMP Dehydrogenase, EC 1.1.1.205
   H2O + IMP + NAD+ => H+ + NADH + Xanthosine 5-phosphate  (cytosol)
   Genes: 1157024.3.1054_21.peg
   Rhea 11711; KEGG R01130; MetaNetX MNXR100830

61. GMP Synthase, EC 6.3.5.2
   ATP + L-glutamine + H2O + Xanthosine 5-phosphate => AMP + L-glutamate + GMP + 2 H+ + Diphosphate  (cytosol)
   Genes: 1157024.3.1053_17.peg
   Rhea 11683; KEGG R01231; MetaNetX MNXR100384

62. 5-Nucleotidase (GMP), EC 3.1.3.5
   GMP + H2O => Guanosine + phosphate  (cytosol)
   Genes: SYQ_RS18460 or SYQ_RS07070
   Rhea 27717; KEGG R01227; MetaNetX MNXR100381

63. Guanosine ribohydrolase, EC 3.2.2.1
   Guanosine + H2O => Guanine + D-ribose  (cytosol)
   Genes: SYQ_RS08055
   MetaNetX MNXR69180

64. 5-Nucleotidase (XMP), EC 3.1.3.5
   H2O + Xanthosine 5-phosphate => phosphate + xanthosine  (cytosol)
   Genes: SYQ_RS18460 or SYQ_RS07070
   Rhea 28533; KEGG R02719; MetaNetX MNXR102029

65. Xanthosine hydrolase, EC 3.2.2.8
   H2O + xanthosine => D-ribose + Xanthine  (cytosol)
   Genes: SYQ_RS08055
   MetaNetX MNXR70077

66. 5-Nucleotidase (dGMP), EC 3.1.3.5, 3.1.3.89
   dGMP + H2O => Deoxyguanosine + phosphate  (cytosol)
   Genes: SYQ_RS07070 or SYQ_RS18460
   Rhea 29382; KEGG R01968; MetaNetX MNXR102038

67. ATP:Deoxyguanosine 5-Phosphotransferase, EC 2.7.1.113
   ATP + Deoxyguanosine => ADP + dGMP + H+  (cytosol)
   Genes: (SYQ_RS09790 or SYQ_RS09795) and (SYQ_RS09795 or SYQ_RS09790)
   MetaNetX MNXR1527

Subsystem: Nucleotide interconversion